CMP-legionaminate biosynthesis I in an organism or community that the file does not name
Subsystem of Mada85 (Talon-Jost/SynCom), a genome-scale metabolic model of an organism or community that the file does not name. It holds 3 reactions and 2 genes.

- L-Glutamine + D-fructose-6-phosphate ⇌ L-Glutamate + D-Glucosamine phosphate in the cytosol. L-glutamine:D-fructose-6-phosphate isomerase (deaminating) (EC 2.6.1.16, 5.3.1.19), encoded by gnl_DSMZ_unitig_0_quiver_consensus_2556633_2554777. KEGG R00768; MetaNetX MNXR106675.
- L-Glutamine + 6-O-phosphonato-beta-D-fructofuranose ⇌ L-Glutamate + D-Glucosamine phosphate in the cytosol. L-glutamine:D-fructose-6-phosphate isomerase (deaminating) (EC 2.6.1.16, 5.3.1.19), encoded by gnl_DSMZ_unitig_0_quiver_consensus_2556633_2554777.
- D-Glucosamine1-phosphate ⇌ D-Glucosamine phosphate in the cytosol. D-Glucosamine 1-phosphate 1,6-phosphomutase (EC 5.4.2.10), encoded by gnl_DSMZ_unitig_0_quiver_consensus_593722_595068. KEGG R02060; MetaNetX MNXR102526.

Genes: gnl_DSMZ_unitig_0_quiver_consensus_2556633_2554777, gnl_DSMZ_unitig_0_quiver_consensus_593722_595068